One subsystem of Model Exported from COBRA Toolbox (emilpaulitz/PCM), a genome-scale metabolic model of an organism or community that the file does not name: 3 reactions and 3 genes.

1. H-Ser kinase, EC 2.7.1.39
   Adenosine 5-triphosphate + Homoserine + 0.216857 prot_G00438 → Adenosine 5-diphosphate + H+, proton + O-Phosphohomoserine  (chloroplast)
   Genes: ATAre_2_2G17340

2. O-phospho-L-homoserine phosphate-lyase (adding water;L-threonine-forming), EC 4.2.3.1
   H2O, water + O-Phosphohomoserine + 3.77722 prot_G00224 → Orthophosphate + L-Threonine  (chloroplast)
   Genes: ATAre_2_1G64710

3. O-phospho-L-homoserine phosphate-lyase (adding water;L-threonine-forming), EC 4.2.3.1
   H2O, water + O-Phosphohomoserine + 3.83048 prot_G01103 → Orthophosphate + L-Threonine  (chloroplast)
   Genes: ATAre_2_4G36700

Genes: ATAre_2_2G17340, ATAre_2_1G64710, ATAre_2_4G36700

Subsystem: MetaCyc:L-threonine biosynthesis